AGORA2 Comamonas testosteroni KF 1: Glycerophospholipid metabolism (part 1 of 2)
Organism: Comamonas testosteroni KF 1
177 reactions and 21 genes.

- 14-methyl-hexa-decanoyl-ACP + Coenzyme A <-> acyl carrier protein + fa12coa,Anteiso-C17:0 CoA Anteisoheptadecanoyl-CoA in the cytosol. 14-methyl-hexa-decanoyl-ACP[acyl-carrier-protein] transferase (EC 2.3.1.180), encoded by CTESDRAFT_RS20130.
- 2-methylbutanoyl-CoA(4-) + acyl carrier protein <-> 2-methylbutanoyl-ACP,2-methylbutyryl-ACP + Coenzyme A in the cytosol. 2-methylbutanoyl-CoA[acyl-carrier-protein] transferase (EC 2.3.1.180), encoded by CTESDRAFT_RS20130.
- 12-methyl-tetra-decanoyl-ACP + Coenzyme A <-> acyl carrier protein + fa4coa,Anteiso-C15:0 CoA Anteisopentadecanoyl-CoA in the cytosol. 12-methyl-tetra-decanoyl-ACP[acyl-carrier-protein] transferase (EC 2.3.1.180), encoded by CTESDRAFT_RS20130.
- acyl carrier protein + isobutyryl-CoA(4-) <-> 2-methylpropionyl-ACP,isobutyryl-ACP + Coenzyme A in the cytosol. 2-methylpropionyl-CoA[acyl-carrier-protein] transferase (EC 2.3.1.180), encoded by CTESDRAFT_RS20130.
- 14-methyl-pentadecanoyl-ACP + Coenzyme A <-> acyl carrier protein + fa6coa,Iso-C16:0 CoA Isohexadecanoyl-CoA in the cytosol. 14-methyl-pentadecanoyl-ACP[acyl-carrier-protein] transferase (EC 2.3.1.180), encoded by CTESDRAFT_RS20130.
- 15-methyl-hexa-decanoyl-ACP + Coenzyme A <-> acyl carrier protein + fa11coa, Iso-C17:0 CoA Isoheptadecanoyl-CoA in the cytosol. 15-methyl-hexa-decanoyl-ACP[acyl-carrier-protein] transferase (EC 2.3.1.180), encoded by CTESDRAFT_RS20130.
- 13-methyl-tetra-decanoyl-ACP + Coenzyme A <-> acyl carrier protein + fa3coa,Iso-C15:0 CoA Isopentadecanoyl-CoA in the cytosol. 13-methyl-tetra-decanoyl-ACP[acyl-carrier-protein] transferase (EC 2.3.1.180), encoded by CTESDRAFT_RS20130.
- 12-methyl-tridecanoyl-ACP + Coenzyme A <-> acyl carrier protein + fa1coa,Iso-C14:0 CoA Isotetradecanoyl-CoA in the cytosol. 12-methyl-tridecanoyl-ACP[acyl-carrier-protein] transferase (EC 2.3.1.180), encoded by CTESDRAFT_RS20130.
- acyl carrier protein + Isovaleryl-CoA <-> 3-methylbutanoyl-ACP,isovaleryl-ACP + Coenzyme A in the cytosol. 3-methylbutanoyl-CoA[acyl-carrier-protein] transferase (EC 2.3.1.180), encoded by CTESDRAFT_RS20130.
- Coenzyme A + Palmitoyl-ACP (n-C16:0ACP) <-> acyl carrier protein + Palmitoyl-CoA (n-C16:0CoA) in the cytosol. hexadecanoyl-ACP[acyl-carrier-protein] transferase (EC 2.3.1.180), encoded by CTESDRAFT_RS20130.
- Coenzyme A + Octadecanoyl-ACP (n-C18:0ACP) <-> acyl carrier protein + Stearoyl-CoA (n-C18:0CoA) in the cytosol. stearyl-ACP[acyl-carrier-protein] transferase (EC 2.3.1.180), encoded by CTESDRAFT_RS20130.
- Coenzyme A + Myristoyl-ACP (n-C14:0ACP) <-> acyl carrier protein + Tetradecanoyl-CoA (n-C14:0CoA) in the cytosol. tetradecanoyl-ACP[acyl-carrier-protein] transferase (EC 2.3.1.180), encoded by CTESDRAFT_RS20130.
- 1-tetradecanoyl-sn-glycerol 3-phosphate + Tetradecanoyl-CoA (n-C14:0CoA) -> Coenzyme A + 1,2-ditetradecanoyl-sn-glycerol 3-phosphate in the cytosol. myristoyl-1-acylglycerol-3-phosphate O-acyltransferase (EC 2.3.1.51), encoded by CTESDRAFT_RS02820.
- CTP + proton + 1,2-ditetradecanoyl-sn-glycerol 3-phosphate -> CDP-1,2-ditetradecanoylglycerol + Diphosphate in the cytosol. CDP-diacylglycerol synthetase (n-C14:0) (EC 2.7.7.41), encoded by CTESDRAFT_RS07120.
- CDP-1,2-ditetradecanoylglycerol + Glycerol 3-phosphate -> CMP + proton + Phosphatidylglycerophosphate (ditetradecanoyl, n-C14:0) in the cytosol. Phosphatidylglycerol synthase (n-C14:0) (EC 2.7.8.5), encoded by CTESDRAFT_RS15925.
- Water + Phosphatidylglycerophosphate (ditetradecanoyl, n-C14:0) -> Phosphatidylglycerol (ditetradecanoyl, n-C14:0) + hydrogenphosphate in the cytosol. phosphatidylglycerol phosphate phosphatase (n-C14:0) (EC 3.1.3.27), encoded by CTESDRAFT_RS27160.
- 2 Phosphatidylglycerol (ditetradecanoyl, n-C14:0) <-> cardiolipin (tetratetradecanoyl, n-C14:0) + Glycerol in the cytosol. myristoyl-cardiolipin synthase (EC 2.7.8.-), encoded by CTESDRAFT_RS19745 or CTESDRAFT_RS08380 or CTESDRAFT_RS24895 or CTESDRAFT_RS06745.
- 2 Phosphatidylglycerol (dihexadecanoyl, n-C16:0) <-> cardiolipin (tetrahexadecanoyl, n-C16:0) + Glycerol in the cytosol. palmitoyl-cardiolipin synthase (EC 2.7.8.-), encoded by CTESDRAFT_RS19745 or CTESDRAFT_RS24895 or CTESDRAFT_RS06745 or CTESDRAFT_RS08380.
- 2 Phosphatidylglycerol (dioctadecanoyl, n-C18:0) <-> cardiolipin (tetraoctadecanoyl, n-C18:0) + Glycerol in the cytosol. stearoyl-cardiolipin synthase (EC 2.7.8.-), encoded by CTESDRAFT_RS06745 or CTESDRAFT_RS24895 or CTESDRAFT_RS08380 or CTESDRAFT_RS19745.
- 2 Phosphatidylglycerol (12-methyl-tetradecanoyl, anteiso-C15) <-> cardiolipin (12-methyl-tetradecanoyl, anteiso-C15) + Glycerol in the cytosol. anteisopentadecanoyl-cardiolipin synthase (EC 2.7.8.-), encoded by CTESDRAFT_RS19745 or CTESDRAFT_RS24895 or CTESDRAFT_RS06745 or CTESDRAFT_RS08380.
- 2 Phosphatidylglycerol (14-methyl-hexadecanoyl, anteiso-C17) <-> cardiolipin (14-methyl-hexadecanoyl, anteiso-C17) + Glycerol in the cytosol. anteisoheptadecanoyl-cardiolipin synthase (EC 2.7.8.-), encoded by CTESDRAFT_RS24895 or CTESDRAFT_RS06745 or CTESDRAFT_RS08380 or CTESDRAFT_RS19745.
- 2 Phosphatidylglycerol (12-methyltridecanoyl, iso-C14) <-> cardiolipin (12-methyl-tridecanoyl, iso-C14) + Glycerol in the cytosol. isotetradecanoyl-cardiolipin synthase (EC 2.7.8.-), encoded by CTESDRAFT_RS19745 or CTESDRAFT_RS24895 or CTESDRAFT_RS06745 or CTESDRAFT_RS08380.
- 2 Phosphatidylglycerol (13-methyltetradecanoyl, iso-C15) <-> cardiolipin (13-methyl-tetradecanoyl, iso-C15) + Glycerol in the cytosol. isopentadecanoyl-cardiolipin synthase (EC 2.7.8.-), encoded by CTESDRAFT_RS19745 or CTESDRAFT_RS06745 or CTESDRAFT_RS24895 or CTESDRAFT_RS08380.
- 2 Phosphatidylglycerol (14-methylpentadecanoyl, iso-C16) <-> cardiolipin (14-methyl-pentadecanoyl, iso-C16) + Glycerol in the cytosol. isohexadecanoyl-cardiolipin synthase (EC 2.7.8.-), encoded by CTESDRAFT_RS19745 or CTESDRAFT_RS08380 or CTESDRAFT_RS24895 or CTESDRAFT_RS06745.
- 2 Phosphatidylglycerol (15-methyl-hexadecanoyl, iso-C17) <-> cardiolipin (15-methyl-hexadecanoyl, iso-C17) + Glycerol in the cytosol. isoheptadecanoyl-cardiolipin synthase (EC 2.7.8.-), encoded by CTESDRAFT_RS08380 or CTESDRAFT_RS24895 or CTESDRAFT_RS06745 or CTESDRAFT_RS19745.
- ATP + Glycerol -> ADP + Glycerol 3-phosphate + proton in the cytosol. Glycerol Kinase (EC 2.7.1.30), encoded by CTESDRAFT_RS00720.
- Dodecanoyl-ACP (n-C12:0ACP) + Glycerol 3-phosphate -> 1-acyl-sn-glycerol 3-phosphate(2-) + acyl carrier protein in the cytosol. glycerol-3-phosphate acyltransferase (C12:0) (EC 2.3.1.15), encoded by CTESDRAFT_RS15410 and CTESDRAFT_RS20140.
- 1-acyl-sn-glycerol 3-phosphate(2-) + Dodecanoyl-ACP (n-C12:0ACP) -> acyl carrier protein + 1,2-didodecanoyl-sn-glycerol 3-phosphate in the cytosol. 1-tetradecanoyl-sn-glycerol 3-phosphate O-acyltransferase (n-C12:0) (EC 2.3.1.51), encoded by CTESDRAFT_RS02820.
- CTP + proton + 1,2-didodecanoyl-sn-glycerol 3-phosphate -> CDP-1,2-didodecanoylglycerol + Diphosphate in the cytosol. CDP-diacylglycerol synthetase (n-C12:0) (EC 2.7.7.41), encoded by CTESDRAFT_RS07120.
- CDP-1,2-didodecanoylglycerol + Glycerol 3-phosphate -> CMP + proton + Phosphatidylglycerophosphate (didodecanoyl, n-C12:0) in the cytosol. Phosphatidylglycerol synthase (n-C12:0) (EC 2.7.8.5), encoded by CTESDRAFT_RS15925.
- Water + Phosphatidylglycerophosphate (didodecanoyl, n-C12:0) -> Phosphatidylglycerol (didodecanoyl, n-C12:0) + hydrogenphosphate in the cytosol. phosphatidylglycerol phosphate phosphatase (n-C14:0) (EC 3.1.3.27), encoded by CTESDRAFT_RS27160.
- CDP-1,2-didodecanoylglycerol + L-serine -> CMP + proton + phosphatidylserine (didodecanoyl, n-C12:0) in the cytosol. Phosphatidylserine syntase (n-C12:0) (EC 2.7.8.8), encoded by CTESDRAFT_RS15995.
- proton + phosphatidylserine (didodecanoyl, n-C12:0) -> Carbon dioxide + phosphatidylethanolamine (didodecanoyl, n-C12:0) in the cytosol. Phosphatidylserine decarboxylase (n-C12:0) (EC 4.1.1.65), encoded by CTESDRAFT_RS15725.
- 1-acyl-sn-glycerol 3-phosphate(2-) + Water -> laurate + Glycerol 3-phosphate + proton in the cytosol. Lysophospholipase L1 (2-acylglycerophosphotidate, n-C12:0) (EC 3.1.1.5), encoded by CTESDRAFT_RS25930.
- Glycerol 3-phosphate + Myristoyl-ACP (n-C14:0ACP) -> 1-tetradecanoyl-sn-glycerol 3-phosphate + acyl carrier protein in the cytosol. glycerol-3-phosphate acyltransferase (C14:0) (EC 2.3.1.15), encoded by CTESDRAFT_RS20140 and CTESDRAFT_RS15410.
- 1-tetradecanoyl-sn-glycerol 3-phosphate + Myristoyl-ACP (n-C14:0ACP) -> acyl carrier protein + 1,2-ditetradecanoyl-sn-glycerol 3-phosphate in the cytosol. 1-tetradecanoyl-sn-glycerol 3-phosphate O-acyltransferase (n-C14:0) (EC 2.3.1.51), encoded by CTESDRAFT_RS02820.
- 1-tetradecanoyl-sn-glycerol 3-phosphate + Water -> Glycerol 3-phosphate + proton + tetradecanoate (n-C14:0) in the cytosol. Lysophospholipase L1 (2-acylglycerophosphotidate, n-C14:0) (EC 3.1.1.5), encoded by CTESDRAFT_RS25930.
- Glycerol 3-phosphate + cis-tetradec-7-enoyl-[acyl-carrier protein] (n-C14:1) -> 1-tetradec-7-enoyl-sn-glycerol 3-phosphate + acyl carrier protein in the cytosol. glycerol-3-phosphate acyltransferase (C14:1) (EC 2.3.1.15), encoded by CTESDRAFT_RS20140 and CTESDRAFT_RS15410.
- 1-tetradec-7-enoyl-sn-glycerol 3-phosphate + cis-tetradec-7-enoyl-[acyl-carrier protein] (n-C14:1) -> acyl carrier protein + 1,2-ditetradec-7-enoyl-sn-glycerol 3-phosphate in the cytosol. 1-tetradec-7-enoyl-sn-glycerol 3-phosphate O-acyltransferase (n-C14:1) (EC 2.3.1.51), encoded by CTESDRAFT_RS02820.
- CTP + proton + 1,2-ditetradec-7-enoyl-sn-glycerol 3-phosphate -> CDP-1,2-ditetradec-7-enoylglycerol + Diphosphate in the cytosol. CDP-diacylglycerol synthetase (n-C14:1) (EC 2.7.7.41), encoded by CTESDRAFT_RS07120.
- CDP-1,2-ditetradec-7-enoylglycerol + Glycerol 3-phosphate -> CMP + proton + Phosphatidylglycerophosphate (ditetradec-7-enoyl, n-C14:1) in the cytosol. Phosphatidylglycerol synthase (n-C14:1) (EC 2.7.8.5), encoded by CTESDRAFT_RS15925.
- Water + Phosphatidylglycerophosphate (ditetradec-7-enoyl, n-C14:1) -> Phosphatidylglycerol (ditetradec-7-enoyl, n-C14:1) + hydrogenphosphate in the cytosol. phosphatidylglycerol phosphate phosphatase (n-C14:1) (EC 3.1.3.27), encoded by CTESDRAFT_RS27160.
- CDP-1,2-ditetradec-7-enoylglycerol + L-serine -> CMP + proton + phosphatidylserine (ditetradec-7-enoyl, n-C14:1) in the cytosol. Phosphatidylserine syntase (n-C14:1) (EC 2.7.8.8), encoded by CTESDRAFT_RS15995.
- proton + phosphatidylserine (ditetradec-7-enoyl, n-C14:1) -> Carbon dioxide + phosphatidylethanolamine (ditetradec-7-enoyl, n-C14:1) in the cytosol. Phosphatidylserine decarboxylase (n-C14:1) (EC 4.1.1.65), encoded by CTESDRAFT_RS15725.
- 1-tetradec-7-enoyl-sn-glycerol 3-phosphate + Water -> Glycerol 3-phosphate + proton + tetradecenoate (n-C14:1) in the cytosol. Lysophospholipase L1 (2-acylglycerophosphotidate, n-C14:1) (EC 3.1.1.5), encoded by CTESDRAFT_RS25930.
- Glycerol 3-phosphate + Palmitoyl-ACP (n-C16:0ACP) -> 1-hexadecanoyl-sn-glycerol 3-phosphate + acyl carrier protein in the cytosol. glycerol-3-phosphate acyltransferase (C16:0) (EC 2.3.1.15), encoded by CTESDRAFT_RS20140 and CTESDRAFT_RS15410.
- 1-hexadecanoyl-sn-glycerol 3-phosphate + Palmitoyl-CoA (n-C16:0CoA) -> Coenzyme A + 1,2-dihexadecanoyl-sn-glycerol 3-phosphate in the cytosol. palmitoyl-1-acylglycerol-3-phosphate O-acyltransferase (EC 2.3.1.51), encoded by CTESDRAFT_RS02820.
- CTP + proton + 1,2-dihexadecanoyl-sn-glycerol 3-phosphate -> CDP-1,2-dihexadecanoylglycerol + Diphosphate in the cytosol. CDP-diacylglycerol synthetase (n-C16:0) (EC 2.7.7.41), encoded by CTESDRAFT_RS07120.
- CDP-1,2-dihexadecanoylglycerol + Glycerol 3-phosphate -> CMP + proton + Phosphatidylglycerophosphate (dihexadecanoyl, n-C16:0) in the cytosol. Phosphatidylglycerol synthase (n-C16:0) (EC 2.7.8.5), encoded by CTESDRAFT_RS15925.
- Water + Phosphatidylglycerophosphate (dihexadecanoyl, n-C16:0) -> Phosphatidylglycerol (dihexadecanoyl, n-C16:0) + hydrogenphosphate in the cytosol. phosphatidylglycerol phosphate phosphatase (n-C16:0) (EC 3.1.3.27), encoded by CTESDRAFT_RS27160.
- CDP-1,2-dihexadecanoylglycerol + L-serine -> CMP + proton + phosphatidylserine (dihexadecanoyl, n-C16:0) in the cytosol. Phosphatidylserine syntase (n-C16:0) (EC 2.7.8.8), encoded by CTESDRAFT_RS15995.
- proton + phosphatidylserine (dihexadecanoyl, n-C16:0) -> Carbon dioxide + phosphatidylethanolamine (dihexadecanoyl, n-C16:0) in the cytosol. Phosphatidylserine decarboxylase (n-C16:0) (EC 4.1.1.65), encoded by CTESDRAFT_RS15725.
- 1-hexadecanoyl-sn-glycerol 3-phosphate + Palmitoyl-ACP (n-C16:0ACP) -> acyl carrier protein + 1,2-dihexadecanoyl-sn-glycerol 3-phosphate in the cytosol. 1-hexadecanoyl-sn-glycerol 3-phosphate O-acyltransferase (n-C16:0) (EC 2.3.1.51), encoded by CTESDRAFT_RS02820.
- 1-hexadecanoyl-sn-glycerol 3-phosphate + Water -> Glycerol 3-phosphate + proton + Hexadecanoate (n-C16:0) in the cytosol. Lysophospholipase L1 (2-acylglycerophosphotidate, n-C16:0) (EC 3.1.1.5), encoded by CTESDRAFT_RS25930.
- Glycerol 3-phosphate + cis-hexadec-9-enoyl-[acyl-carrier protein] (n-C16:1) -> 1-hexadec-9-enoyl-sn-glycerol 3-phosphate + acyl carrier protein in the cytosol. glycerol-3-phosphate acyltransferase (C16:1) (EC 2.3.1.15), encoded by CTESDRAFT_RS15410 and CTESDRAFT_RS20140.
- 1-hexadec-9-enoyl-sn-glycerol 3-phosphate + cis-hexadec-9-enoyl-[acyl-carrier protein] (n-C16:1) -> acyl carrier protein + 1,2-dihexadec-9-enoyl-sn-glycerol 3-phosphate in the cytosol. 1-hexadec-7-enoyl-sn-glycerol 3-phosphate O-acyltransferase (n-C16:1) (EC 2.3.1.51), encoded by CTESDRAFT_RS02820.
- CTP + proton + 1,2-dihexadec-9-enoyl-sn-glycerol 3-phosphate -> CDP-1,2-dihexadec-9-enoylglycerol + Diphosphate in the cytosol. CDP-diacylglycerol synthetase (n-C16:1) (EC 2.7.7.41), encoded by CTESDRAFT_RS07120.
- CDP-1,2-dihexadec-9-enoylglycerol + Glycerol 3-phosphate -> CMP + proton + Phosphatidylglycerophosphate (dihexadec-9-enoyl, n-C16:1) in the cytosol. Phosphatidylglycerol synthase (n-C16:1) (EC 2.7.8.5), encoded by CTESDRAFT_RS15925.
- Water + Phosphatidylglycerophosphate (dihexadec-9-enoyl, n-C16:1) -> Phosphatidylglycerol (dihexadec-9-enoyl, n-C16:1) + hydrogenphosphate in the cytosol. phosphatidylglycerol phosphate phosphatase (n-C16:1) (EC 3.1.3.27), encoded by CTESDRAFT_RS27160.
- CDP-1,2-dihexadec-9-enoylglycerol + L-serine -> CMP + proton + phosphatidylserine (dihexadec-9-enoyl, n-C16:1) in the cytosol. Phosphatidylserine syntase (n-C16:1) (EC 2.7.8.8), encoded by CTESDRAFT_RS15995.
- proton + phosphatidylserine (dihexadec-9-enoyl, n-C16:1) -> Carbon dioxide + phosphatidylethanolamine (dihexadec-9enoyl, n-C16:1) in the cytosol. Phosphatidylserine decarboxylase (n-C16:1) (EC 4.1.1.65), encoded by CTESDRAFT_RS15725.
- 1-hexadec-9-enoyl-sn-glycerol 3-phosphate + Water -> Glycerol 3-phosphate + proton + Hexadecenoate (n-C16:1) in the cytosol. Lysophospholipase L1 (2-acylglycerophosphotidate, n-C16:1) (EC 3.1.1.5), encoded by CTESDRAFT_RS25930.
- Glycerol 3-phosphate + Octadecanoyl-ACP (n-C18:0ACP) -> 1-octadecanoyl-sn-glycerol 3-phosphate + acyl carrier protein in the cytosol. glycerol-3-phosphate acyltransferase (C18:0) (EC 2.3.1.15), encoded by CTESDRAFT_RS15410 and CTESDRAFT_RS20140.
- 1-octadecanoyl-sn-glycerol 3-phosphate + Stearoyl-CoA (n-C18:0CoA) -> Coenzyme A + 1,2-dioctadecanoyl-sn-glycerol 3-phosphate in the cytosol. stearoyl-1-acylglycerol-3-phosphate O-acyltransferase (EC 2.3.1.51), encoded by CTESDRAFT_RS02820.
- CTP + proton + 1,2-dioctadecanoyl-sn-glycerol 3-phosphate -> CDP-1,2-dioctadecanoylglycerol + Diphosphate in the cytosol. CDP-diacylglycerol synthetase (n-C18:0) (EC 2.7.7.41), encoded by CTESDRAFT_RS07120.
- CDP-1,2-dioctadecanoylglycerol + Glycerol 3-phosphate -> CMP + proton + Phosphatidylglycerophosphate (dioctadecanoyl, n-C18:0) in the cytosol. Phosphatidylglycerol synthase (n-C18:0) (EC 2.7.8.5), encoded by CTESDRAFT_RS15925.
- Water + Phosphatidylglycerophosphate (dioctadecanoyl, n-C18:0) -> Phosphatidylglycerol (dioctadecanoyl, n-C18:0) + hydrogenphosphate in the cytosol. phosphatidylglycerol phosphate phosphatase (n-C18:0) (EC 3.1.3.27), encoded by CTESDRAFT_RS27160.
- CDP-1,2-dioctadecanoylglycerol + L-serine -> CMP + proton + phosphatidylserine (dioctadecanoyl, n-C18:0) in the cytosol. Phosphatidylserine syntase (n-C18:0) (EC 2.7.8.8), encoded by CTESDRAFT_RS15995.
- proton + phosphatidylserine (dioctadecanoyl, n-C18:0) -> Carbon dioxide + phosphatidylethanolamine (dioctadecanoyl, n-C18:0) in the cytosol. Phosphatidylserine decarboxylase (n-C18:0) (EC 4.1.1.65), encoded by CTESDRAFT_RS15725.
- 1-octadecanoyl-sn-glycerol 3-phosphate + Octadecanoyl-ACP (n-C18:0ACP) -> acyl carrier protein + 1,2-dioctadecanoyl-sn-glycerol 3-phosphate in the cytosol. 1-octadecanoyl-sn-glycerol 3-phosphate O-acyltransferase (n-C18:0) (EC 2.3.1.51), encoded by CTESDRAFT_RS02820.
- 1-octadecanoyl-sn-glycerol 3-phosphate + Water -> Glycerol 3-phosphate + proton + octadecanoate (n-C18:0) in the cytosol. Lysophospholipase L1 (2-acylglycerophosphotidate, n-C18:0) (EC 3.1.1.5), encoded by CTESDRAFT_RS25930.
- Glycerol 3-phosphate + cis-octadec-11-enoyl-[acyl-carrier protein] (n-C18:1) -> 1-octadec-11-enoyl-sn-glycerol 3-phosphate + acyl carrier protein in the cytosol. glycerol-3-phosphate acyltransferase (C18:1) (EC 2.3.1.15), encoded by CTESDRAFT_RS20140 and CTESDRAFT_RS15410.
- 1-octadec-11-enoyl-sn-glycerol 3-phosphate + cis-octadec-11-enoyl-[acyl-carrier protein] (n-C18:1) -> acyl carrier protein + 1,2-dioctadec-11-enoyl-sn-glycerol 3-phosphate in the cytosol. 1-octadec-7-enoyl-sn-glycerol 3-phosphate O-acyltransferase (n-C18:1) (EC 2.3.1.51), encoded by CTESDRAFT_RS02820.
- CTP + proton + 1,2-dioctadec-11-enoyl-sn-glycerol 3-phosphate -> CDP-1,2-dioctadec-11-enoylglycerol + Diphosphate in the cytosol. CDP-diacylglycerol synthetase (n-C18:1) (EC 2.7.7.41), encoded by CTESDRAFT_RS07120.
- CDP-1,2-dioctadec-11-enoylglycerol + Glycerol 3-phosphate -> CMP + proton + Phosphatidylglycerophosphate (dioctadec-11-enoyl, n-C18:1) in the cytosol. Phosphatidylglycerol synthase (n-C18:1) (EC 2.7.8.5), encoded by CTESDRAFT_RS15925.
- Water + Phosphatidylglycerophosphate (dioctadec-11-enoyl, n-C18:1) -> Phosphatidylglycerol (dioctadec-11-enoyl, n-C18:1) + hydrogenphosphate in the cytosol. phosphatidylglycerol phosphate phosphatase (n-C18:1) (EC 3.1.3.27), encoded by CTESDRAFT_RS27160.
- CDP-1,2-dioctadec-11-enoylglycerol + L-serine -> CMP + proton + phosphatidylserine (dioctadec-11-enoyl, n-C18:1) in the cytosol. Phosphatidylserine syntase (n-C18:1) (EC 2.7.8.8), encoded by CTESDRAFT_RS15995.
- proton + phosphatidylserine (dioctadec-11-enoyl, n-C18:1) -> Carbon dioxide + phosphatidylethanolamine (dioctadec-11-enoyl, n-C18:1) in the cytosol. Phosphatidylserine decarboxylase (n-C18:1) (EC 4.1.1.65), encoded by CTESDRAFT_RS15725.
- 1-octadec-11-enoyl-sn-glycerol 3-phosphate + Water -> Glycerol 3-phosphate + proton + octadecenoate (n-C18:1) in the cytosol. Lysophospholipase L1 (2-acylglycerophosphotidate, n-C18:1) (EC 3.1.1.5), encoded by CTESDRAFT_RS25930.
- fa4coa,Anteiso-C15:0 CoA Anteisopentadecanoyl-CoA + Glycerol 3-phosphate + proton -> 1-anteisopentadecanoyl-sn-glycerol 3-phosphate (12-methyl-tetradecanoyl, anteiso-C15) + Coenzyme A in the cytosol. anteisopentadecanoyl-glycerol-3-phosphate O-acyltransferase (EC 2.3.1.15), encoded by CTESDRAFT_RS20140 and CTESDRAFT_RS15410.
- 1-anteisopentadecanoyl-sn-glycerol 3-phosphate (12-methyl-tetradecanoyl, anteiso-C15) + fa4coa,Anteiso-C15:0 CoA Anteisopentadecanoyl-CoA -> Coenzyme A + proton + 1,2-dianteisopentadecanoyl-sn-glycerol 3-phosphate (12-methyl-tetradecanoyl, anteiso-C15) in the cytosol. anteisopentadecanoyl-1-acylglycerol-3-phosphate O-acyltransferase (EC 2.3.1.51), encoded by CTESDRAFT_RS02820.
- CTP + proton + 1,2-dianteisopentadecanoyl-sn-glycerol 3-phosphate (12-methyl-tetradecanoyl, anteiso-C15) -> CDP-1,2-dianteisopentadecanoylglycerol (12-methyl-tetradecanoyl, anteiso-C15) + Diphosphate in the cytosol. anteisopentadecanoyl-phosphatidate cytidylyltransferase (EC 2.7.7.41), encoded by CTESDRAFT_RS07120.
- CDP-1,2-dianteisopentadecanoylglycerol (12-methyl-tetradecanoyl, anteiso-C15) + Glycerol 3-phosphate -> CMP + proton + Phosphatidylglycerophosphate (12-methyl-tetradecanoyl, anteiso-C15) in the cytosol. anteisopentadecanoyl-CDPdiacylglycerolsn-glycerol-3-phosphate 3-phosphatidyltransferase (EC 2.7.8.5), encoded by CTESDRAFT_RS15925.
- Water + Phosphatidylglycerophosphate (12-methyl-tetradecanoyl, anteiso-C15) -> Phosphatidylglycerol (12-methyl-tetradecanoyl, anteiso-C15) + hydrogenphosphate in the cytosol. anteisopentadecanoyl-Phosphatidylglycerophosphate phosphohydrolase (EC 3.1.3.27), encoded by CTESDRAFT_RS27160.
- CDP-1,2-dianteisopentadecanoylglycerol (12-methyl-tetradecanoyl, anteiso-C15) + L-serine -> CMP + proton + Phosphatidylserine (12-methyl-tetradecanoyl, anteiso-C15) in the cytosol. anteisopentadecanoyl-CDPdiacylglycerol-serine O-phosphatidyltransferase (EC 2.7.8.8), encoded by CTESDRAFT_RS15995.
- proton + Phosphatidylserine (12-methyl-tetradecanoyl, anteiso-C15) -> Carbon dioxide + Phosphatidylethanolamine (12-methyl-tetradecanoyl, anteiso-C15) in the cytosol. anteisopentadecanoyl-phosphatidylserine decarboxylase (EC 4.1.1.65), encoded by CTESDRAFT_RS15725.
- fa12coa,Anteiso-C17:0 CoA Anteisoheptadecanoyl-CoA + Glycerol 3-phosphate -> 1-anteisoheptadecanoyl-sn-glycerol 3-phosphate (14-methyl-hexadecanoyl, anteiso-C17) + Coenzyme A in the cytosol. anteisoheptadecanoyl-glycerol-3-phosphate O-acyltransferase (EC 2.3.1.15), encoded by CTESDRAFT_RS15410 and CTESDRAFT_RS20140.
- 1-anteisoheptadecanoyl-sn-glycerol 3-phosphate (14-methyl-hexadecanoyl, anteiso-C17) + fa12coa,Anteiso-C17:0 CoA Anteisoheptadecanoyl-CoA -> Coenzyme A + 1,2-dianteisoheptadecanoyl-sn-glycerol 3-phosphate (14-methyl-hexadecanoyl, anteiso-C17) in the cytosol. anteisoheptadecanoyl-1-acylglycerol-3-phosphate O-acyltransferase (EC 2.3.1.51), encoded by CTESDRAFT_RS02820.
- CTP + proton + 1,2-dianteisoheptadecanoyl-sn-glycerol 3-phosphate (14-methyl-hexadecanoyl, anteiso-C17) -> CDP-1,2-dianteisoheptadecanoylglycerol (14-methyl-hexadecanoyl, anteiso-C17) + Diphosphate in the cytosol. anteisoheptadecanoyl-phosphatidate cytidylyltransferase (EC 2.7.7.41), encoded by CTESDRAFT_RS07120.
- CDP-1,2-dianteisoheptadecanoylglycerol (14-methyl-hexadecanoyl, anteiso-C17) + Glycerol 3-phosphate -> CMP + proton + Phosphatidylglycerophosphate (14-methyl-hexadecanoyl, anteiso-C17) in the cytosol. anteisoheptadecanoyl-CDPdiacylglycerolsn-glycerol-3-phosphate 3-phosphatidyltransferase (EC 2.7.8.5), encoded by CTESDRAFT_RS15925.
- Water + Phosphatidylglycerophosphate (14-methyl-hexadecanoyl, anteiso-C17) -> Phosphatidylglycerol (14-methyl-hexadecanoyl, anteiso-C17) + hydrogenphosphate in the cytosol. anteisoheptadecanoyl-Phosphatidylglycerophosphate phosphohydrolase (EC 3.1.3.27), encoded by CTESDRAFT_RS27160.